AGORA2 Streptococcus pneumoniae SPN032672: Vitamin B6 metabolism
Organism: Streptococcus pneumoniae SPN032672
3 reactions and 4 genes.

1. 4-Hydroxy-L-threonine synthase, EC 4.2.3.1
   Water + O-Phospho-4-hydroxy-L-threonine -> 4-Hydroxy-L-threonine + hydrogenphosphate  (cytosol)
   Genes: SPN032672_RS05465

2. Pyridoxine biosynthesis glutamine amidotransferase, EC 2.4.2.-
   Glyceraldehyde 3-phosphate + L-glutamine + D-ribulose 5-phosphate(2-) -> L-glutamate + 3 Water + proton + hydrogenphosphate + Pyridoxal 5-phosphate  (cytosol)
   Genes: SPN032672_RS02045 or SPN032672_RS02050

3. Pyridoxal Kinase, EC 2.7.1.35
   ATP + Pyridoxal -> ADP + proton + Pyridoxal 5-phosphate  (cytosol)
   Genes: 869311.3.582_12.peg

Genes: SPN032672_RS05465, SPN032672_RS02045, SPN032672_RS02050, 869311.3.582_12.peg